AGORA2 Escherichia coli DEC14C: Pentose and glucuronate interconversions
Organism: Escherichia coli DEC14C
32 reactions and 47 genes.

1. 2-dehydro-3-deoxy-D-pentonate aldolase
   2-Dehydro-3-deoxy-L-pentonate <=> glycolaldehyde + Pyruvate  (cytosol)
   Genes: WP_001198699.1

2. 2-Dehydro-3-deoxy-D-fuconate glycolaldehyde
   2-Dehydro-3-deoxy-D-fuconate <=> (R)-lactaldehyde + Pyruvate  (cytosol)
   Genes: WP_001198699.1

3. lacaldehyde reductase (R-propane-1,2-diol forming), EC 1.1.1.77
   H+ + (R)-lactaldehyde + NADH <=> (R)-propane-1,2-diol + NAD+  (cytosol)
   Genes: WP_000013588.1 or BD97_RS08715
   MetaNetX MNXR30684

4. Lacaldehyde reductase (R-propane-1,2-diol forming), NADPH, EC 1.1.1.21
   H+ + (R)-lactaldehyde + NADPH <=> (R)-propane-1,2-diol + NADP+  (cytosol)
   Genes: WP_001058807.1
   MetaNetX MNXR15079

5. arabinose-5-phosphate isomerase, EC 5.3.1.13
   D-ribulose 5-phosphate(2-) <=> D-Arabinose 5-phosphate  (cytosol)
   Genes: BD97_RS06435 or BD97_RS08495
   MetaNetX MNXR300

6. ATP:D-arabinose 5-phosphotransferase
   D-Arabinose + ATP <=> ADP + D-Arabinose 5-phosphate + H+  (cytosol)
   Genes: BD97_RS03825
   MetaNetX MNXR8073

7. L-Arabitol:NAD+ 1-oxidoreductase
   L-arabinitol + NAD+ <=> L-arabinose + H+ + NADH  (cytosol)
   Genes: WP_001058807.1

8. L-arabinitol:NADP oxidoreductase, EC 1.1.1.21
   L-arabinitol + NADP+ <=> L-arabinose + H+ + NADPH  (cytosol)
   Genes: WP_001058807.1
   MetaNetX MNXR757

9. L-arabinose isomerase, EC 5.3.1.4
   L-arabinose <=> L-Ribulose  (cytosol)
   Genes: (BD97_RS22355 or WP_000151734.1) or (WP_001170685.1 or BD97_RS15040 or BD97_RS12100)
   MetaNetX MNXR5440

10. altronate hydrolase, EC 4.2.1.7
   D-Altronate => 2-Dehydro-3-deoxy-D-gluconate + H2O  (cytosol)
   Genes: BD97_RS06955
   MetaNetX MNXR686

11. 2-dehydro-3-deoxygluconokinase, EC 2.7.1.178, 2.7.1.45
   2-Dehydro-3-deoxy-D-gluconate + ATP => 2-Dehydro-3-deoxy-D-gluconate 6-phosphate + ADP + H+  (cytosol)
   Genes: BD97_RS04965

12. 2-deoxy-D-gluconate 3-dehydrogenase
   2-Dehydro-3-deoxy-D-gluconate + NAD+ <=> 2,5-Diketo-3-deoxy-D-gluconate + H+ + NADH  (cytosol)
   Genes: WP_000603508.1 or BD97_RS08500

13. 2-deoxy-D-gluconate 3-dehydrogenase
   2-Deoxy-D-gluconate + NAD+ <=> 3-Dehydro-2-deoxy-D-gluconate + H+ + NADH  (cytosol)
   Genes: WP_000603508.1 or BD97_RS08500

14. D ribose aldose ketose isomerase
   D-ribose <=> D-ribulose  (cytosol)
   Genes: BD97_RS16280
   MetaNetX MNXR71594

15. L-Galactono-1,4-lactone:oxygen 3-oxidoreductase
   L-Galactono-1,4-lactone + O2 <=> L-ascorbate + Hydrogen peroxide + H+  (cytosol)
   Genes: WP_000853970.1

16. D-Galactono-1,4-lactone hydroxyacylhydrolase
   gamma-D-Galactonolactone + H2O <=> D-Galactonate + H+  (cytosol)
   Genes: WP_000635545.1

17. ATP:D-galacturonate 1-phosphotransferase
   ATP + D-Galacturonate <=> ADP + D-Galacturonate 1-phosphate  (cytosol)
   Genes: WP_001295424.1

18. glucuronate isomerase (D-glucuronate), EC 5.3.1.12
   D-glucuronate <=> D-Fructuronate  (cytosol)
   Genes: (BD97_RS06950 or WP_000187441.1) or WP_000586435.1
   MetaNetX MNXR2849

19. Mannonate oxidoreductase, EC 1.1.1.57
   D-Mannonate + NAD+ <=> D-Fructuronate + H+ + NADH  (cytosol)
   Genes: (BD97_RS15070 or WP_000527797.1 or WP_001091939.1 or BD97_RS00460) or WP_000208194.1
   MetaNetX MNXR3421

20. glucuronate isomerase (D-galacturonate), EC 5.3.1.12
   D-Galacturonate <=> D-Tagaturonate  (cytosol)
   Genes: (BD97_RS06950 or WP_000187441.1) or WP_000586435.1
   MetaNetX MNXR84894

21. tagaturonate reductase, EC 1.1.1.58
   D-Altronate + NAD+ <=> H+ + NADH + D-Tagaturonate  (cytosol)
   Genes: WP_000854624.1 or BD97_RS15200
   MetaNetX MNXR4977

22. 3-keto-L-gulonate 6-phosphate decarboxylase, EC 4.1.1.85
   3-keto-L-gulonate-6-phosphate + H+ => CO2 + L-Xylulose 5-phosphate  (cytosol)
   Genes: BD97_RS00895
   MetaNetX MNXR3177

23. L-ribulose-5-phosphate 3-epimerase, EC 5.1.3.22, 5.-.-.-
   L-Ribulose 5-phosphate <=> L-Xylulose 5-phosphate  (cytosol)
   Genes: 868203.3.3938_38.peg
   MetaNetX MNXR5347

24. D-mannonate hydrolyase, EC 4.2.1.8
   D-Mannonate => 2-Dehydro-3-deoxy-D-gluconate + H2O  (cytosol)
   Genes: BD97_RS00465 or WP_000438594.1
   MetaNetX MNXR3617

25. ATP:D-ribulose-5-phosphate 1-phosphotransferase, EC 2.7.1.19
   ATP + D-ribulose 5-phosphate(2-) <=> ADP + H+ + D-Ribulose 1,5-bisphosphate  (cytosol)
   Genes: WP_001274680.1 or BD97_RS00105
   MetaNetX MNXR8268

26. L-ribulose-phosphate 4-epimerase, EC 5.1.3.4
   L-Ribulose 5-phosphate <=> D-xylulose 5-phosphate(2-)  (cytosol)
   Genes: WP_000888668.1 or BD97_RS22360
   MetaNetX MNXR4588

27. Rhamnulokinase, EC 2.7.1.5
   ATP + L-xylulose <=> ADP + H+ + L-Xylulose 1-phosphate  (cytosol)
   Genes: BD97_RS02750 or WP_000144112.1
   MetaNetX MNXR73818

28. UDP-glucose 4,6-hydro-lyase (UDP-4-dehydro-6-deoxy-D-glucose-forming)
   UDPglucose <=> H2O + UDP-4-dehydro-6-deoxy-D-glucose  (cytosol)
   Genes: WP_000438594.1 or BD97_RS00465

29. UDPglucoseNAD+ oxidoreductase, EC 1.1.1.22
   H2O + 2 NAD+ + UDPglucose <=> 3 H+ + 2 NADH + UDP-D-glucuronate  (cytosol)
   Genes: WP_000704839.1 or BD97_RS12330
   MetaNetX MNXR70030

30. xylose isomerase, EC 5.3.1.5
   aldehydo-D-xylose <=> D-xylulose  (cytosol)
   Genes: (BD97_RS04720 or WP_001149581.1) or (BD97_RS01900 or WP_000790009.1)
   MetaNetX MNXR93714

31. 3-Dehydro-L-gulonate:NAD+ 2-oxidoreductase, EC 1.1.1.130
   3-dehydro-L-gulonate + NADP+ <=> (4R,5S)-4,5,6-trihydroxy-2,3-dioxohexanoate + H+ + NADPH  (cytosol)
   Genes: BD97_RS04675 or BD97_RS04675
   MetaNetX MNXR5409

32. 2,3 dioxo-L-gulonate reductase, EC 1.1.1.-
   (4R,5S)-4,5,6-trihydroxy-2,3-dioxohexanoate + H+ + NADH => 3-dehydro-L-gulonate + NAD+  (cytosol)
   Genes: BD97_RS04675 or BD97_RS04675
   MetaNetX MNXR1722

Genes: WP_001198699.1, BD97_RS04675, BD97_RS06435, BD97_RS08495, WP_001058807.1, BD97_RS06955, BD97_RS03825, BD97_RS22355, WP_000151734.1, WP_001170685.1, BD97_RS15040, BD97_RS12100, BD97_RS04965, WP_000603508.1, BD97_RS08500, BD97_RS16280, WP_000853970.1, WP_000635545.1, WP_001295424.1, BD97_RS06950, WP_000187441.1, WP_000586435.1, BD97_RS00895, WP_000013588.1, BD97_RS08715, BD97_RS15070, WP_000527797.1, WP_001091939.1, BD97_RS00460, WP_000208194.1, BD97_RS00465, WP_000438594.1, WP_001274680.1, BD97_RS00105, 868203.3.3938_38.peg, WP_000888668.1, BD97_RS22360, BD97_RS02750, WP_000144112.1, WP_000854624.1, BD97_RS15200, WP_000704839.1, BD97_RS12330, BD97_RS04720, WP_001149581.1, BD97_RS01900, WP_000790009.1